One subsystem of Path2Models BMID000000141139, a genome-scale metabolic model of Stenotrophomonas maltophilia (strain R551-3): 2 reactions and 3 genes.
The model assigns no subsystems; reactions are grouped by the KEGG pathway of their KEGG reaction, so a group may be only a fragment of its pathway. Arrows are two-way because the pipeline did not curate directions.

- H2O + penicillin <-> 6-aminopenicillanic acid zwitterion + fatty acid anion in the intracellular. Penicillin amidohydrolase (EC 3.5.1.11), encoded by Smal_1282.
- H2O + penicillin <-> penicilloic acid in the intracellular. Penicillin hydrolase (EC 3.5.2.6), encoded by Smal_3068 or Smal_3136.

Genes: Smal_1282, Smal_3068, Smal_3136

Subsystem: Penicillin and cephalosporin biosynthesis